EMBL GEMs Clostridium methylpentosum DSM 5476: Inorganic Ion Transport and Metabolism
Organism: Clostridium methylpentosum DSM 5476
19 reactions and 8 genes.
The model file names no subsystems; reactions are grouped by the subsystem or pathway that their identifiers have in BiGG, VMH, KEGG or MetaCyc, so a group may be only a fragment of its pathway.

- Calcium [cytosol] + Sodium [periplasm] ⇌ Sodium [cytosol] + Calcium [periplasm]. Calcium / sodium antiporter (1:1), encoded by WP_040437888.1.
- H+ [cytosol] + 2 Chloride [periplasm] → 2 Chloride [cytosol] + H+ [periplasm]. Chloride transport out via proton antiport (2:1) (periplasm), encoded by WP_006353686.1.
- Cu2+ [periplasm] → Cu2+ [cytosol]. Copper transport in via permease (no H+), encoded by WP_050758891.1.
- Hydrogen sulfide + 2 O2 → 2 H+ + Sulfate in the cytosol. Hydrogen sulfide oxidation, no gene assigned.
- H+ [periplasm] + Potassium [periplasm] → H+ [cytosol] + Potassium [cytosol]. Potassium transport in via proton symport (periplasm), encoded by WP_040437370.1.
- ATP [cytosol] + H2O [cytosol] + Magnesium [periplasm] → ADP [cytosol] + H+ [cytosol] + Magnesium [cytosol] + Phosphate [cytosol]. Magnesium (Mg+2) ABC transporter (ubtake, periplasm) (EC 3.6.3.2), encoded by WP_006355319.1 or WP_006355322.1 or WP_006356505.1.
- 2 Sodium [cytosol] + 3 H+ [periplasm] → 3 H+ [cytosol] + 2 Sodium [periplasm]. Sodium proton antiporter (H:NA is 1.5) (periplasm), no gene assigned.
- Ammonium [periplasm] ⇌ Ammonium [cytosol]. Ammonia reversible transport (periplasm), spontaneous (no gene).
- H+ [periplasm] + Phosphate [periplasm] ⇌ H+ [cytosol] + Phosphate [cytosol]. Phosphate reversible transport via symport (periplasm), no gene assigned.
- Cadmium [cytosol] + H+ [periplasm] → H+ [cytosol] + Cadmium [periplasm]. Cadmium (Cd+2) transport out via proton antiport (periplasm), encoded by WP_006353841.1.
- Cadmium [periplasm] → Cadmium [cytosol]. Cadmium (+2) transport in via permease (no H+), encoded by WP_050758891.1.
- Co2+ [cytosol] + H+ [periplasm] → H+ [cytosol] + Co2+ [periplasm]. Cobalt (Co+2) transport out via proton antiport (periplasm), encoded by WP_006353841.1.
- Co2+ [periplasm] → Co2+ [cytosol]. Cobalt transport in via permease (no H+), encoded by WP_050758891.1.
- Mn2+ [cytosol] + H+ [periplasm] → H+ [cytosol] + Mn2+ [periplasm]. Manganese (Mn+2) transport out via proton antiport (periplasm), encoded by WP_006353841.1.
- Mn2+ [periplasm] → Mn2+ [cytosol]. Manganese transport in via permease (no H+), encoded by WP_050758891.1.
- Nickel [cytosol] + H+ [periplasm] → H+ [cytosol] + Nickel [periplasm]. Nickle (Ni+2) transport out via proton antiport (periplasm), encoded by WP_006353841.1.
- ATP [cytosol] + H2O [cytosol] + Nickel [periplasm] → ADP [cytosol] + H+ [cytosol] + Nickel [cytosol] + Phosphate [cytosol]. Nickel transport via ABC system (uptake, periplasm) (EC 3.6.3.24), encoded by WP_006355322.1.
- Zinc [cytosol] + H+ [periplasm] → H+ [cytosol] + Zinc [periplasm]. Zinc (Zn+2) transport out via proton antiport (periplasm), encoded by WP_006353841.1.
- Zinc [periplasm] → Zinc [cytosol]. Zinc transport in via permease (no H+), encoded by WP_050758891.1.